Cardiolipin Biosynthesis CL(a-13:0/i-12:0/i-17:0/i-22:0)[rac] (SMP0430846)

Organism: Mus musculus
Category: Metabolite Pathway / Metabolic

Summary
Cardiolipin (CL) is an important component of the inner mitochondrial membrane where it constitutes about 20% of the total lipid composition. It is essential for the optimal function of numerous enzymes that are involved in mitochondrial energy metabolism (Wikipedia). Cardiolipin biosynthesis occurs mainly in the mitochondria, but there also exists an alternative synthesis route for CDP-diacylglycerol that takes place in the endoplasmic reticulum. This second route may supplement this pathway. All membrane-localized enzymes are coloured dark green in the image. First, dihydroxyacetone phosphate (or glycerone phosphate) from glycolysis is used by the cytosolic enzyme glycerol-3-phosphate dehydrogenase [NAD(+)] to synthesize sn-glycerol 3-phosphate. Second, the mitochondrial outer membrane enzyme glycerol-3-phosphate acyltransferase esterifies an acyl-group to the sn-1 position of sn-glycerol 3-phosphate to form 1-acyl-sn-glycerol 3-phosphate (lysophosphatidic acid or LPA). Third, the enzyme 1-acyl-sn-glycerol-3-phosphate acyltransferase converts LPA into phosphatidic acid (PA or 1,2-diacyl-sn-glycerol 3-phosphate) by esterifying an acyl-group to the sn-2 position of the glycerol backbone. PA is then transferred to the inner mitochondrial membrane to continue cardiolipin synthesis. Fourth, magnesium-dependent phosphatidate cytidylyltransferase catalyzes the conversion of PA into CDP-diacylglycerol. Fifth, CDP-diacylglycerol--glycerol-3-phosphate 3-phosphatidyltransferase synthesizes phosphatidylglycerophosphate (PGP). Sixth, phosphatidylglycerophosphatase and protein-tyrosine phosphatase dephosphorylates PGP to form phosphatidylglycerol (PG). Last, cardiolipin synthase catalyzes the synthesis of cardiolipin by transferring a phosphatidyl group from a second CDP-diacylglycerol to PG. It requires a divalent metal cation cofactor.

Reactions among these elements
1. Dihydroxyacetone phosphate + NADH => Glycerol 3-phosphate + NAD; catalysed by Glycerol-3-phosphate dehydrogenase [NAD(+)], cytoplasmic (Gpd1)
2. Anteisotridecanoyl-CoA + Glycerol 3-phosphate => Coenzyme A + LysoPA(a-13:0/0:0); catalysed by Glycerol-3-phosphate acyltransferase
3. LysoPA(a-13:0/0:0) + Isododecanoyl-CoA => PA(a-13:0/i-12:0) + Coenzyme A; catalysed by 1-Acyl-sn-glycerol-3-phosphate acyltransferase epsilon
4. Cytidine triphosphate + PA(a-13:0/i-12:0) => Pyrophosphate + CDP-DG(a-13:0/i-12:0); catalysed by Phosphatidate cytidylyltransferase 2
5. CDP-DG(a-13:0/i-12:0) + Glycerol 3-phosphate => PGP(a-13:0/i-12:0) + Cytidine monophosphate; catalysed by CDP-diacylglycerol--glycerol-3-phosphate 3-phosphatidyltransferase, mitochondrial

Proteins
Glycerol-3-phosphate dehydrogenase [NAD(+)], cytoplasmic (Gpd1, P13707); Glycerol-3-phosphate dehydrogenase [NAD(+)], cytoplasmic (Gpd1, Q5DTS5); 1-Acyl-sn-glycerol-3-phosphate acyltransferase epsilon (Agpat5, Q9D1E8); 1-acyl-sn-glycerol-3-phosphate acyltransferase epsilon (Agpat5, Q8CGN6); Phosphatidate cytidylyltransferase 2 (Cds2, Q99L43); Phosphatidate cytidylyltransferase 2 (Cds2, Q6NSU1); CDP-diacylglycerol--glycerol-3-phosphate 3-phosphatidyltransferase, mitochondrial (Pgs1, Q8BHF7); CDP-diacylglycerol--glycerol-3-phosphate 3-phosphatidyltransferase, mitochondrial (Pgs1, Q8R4R7); Phosphatidylglycerophosphatase and protein-tyrosine phosphatase 1 (Ptpmt1, Q66GT5); Phosphatidylglycerophosphatase and protein-tyrosine phosphatase 1 (Ptpmt1, Q9D622); Glycerol-3-phosphate acyltransferase; Cardiolipin synthase

Genes in the diagram
Gpam, Crls1

Metabolites
Anteisotridecanoyl-CoA; CDP-DG(a-13:0/i-12:0); CDP-DG(i-17:0/i-22:0); Coenzyme A; Cytidine monophosphate; Cytidine triphosphate; Dihydroxyacetone phosphate; Glycerol 3-phosphate; Hydrogen Ion; Isododecanoyl-CoA; LysoPA(a-13:0/0:0); NAD; NADH; PA(a-13:0/i-12:0); PG(16:0/16:0); PGP(a-13:0/i-12:0); Phosphate; Pyrophosphate; Water

References
PMID 3027100, PMID 3755721, PMID 3015943, PMID 1721057, PMID 16682971, PMID 16141072